Pathway: One carbon pool by folate - Chlamydia trachomatis RC-L2/55
KEGG pathway ctrc00670
Organism: Chlamydia trachomatis RC-L2/55 (Prokaryotes > Bacteria > Chlamydiota > Chlamydia)
Derived from the reference map by orthology, which does not show that the pathway is active here.
Only part of this genome's gene assignments is listed here.
Class: Metabolism > Metabolism of cofactors and vitamins

C1-unit interconversion, prokaryotes (module M00140, partly present):
1) Tetrahydrofolate <=> 5,10-Methylenetetrahydrofolate. 5,10-Methylenetetrahydrofolate + Glycine + H2O <=> Tetrahydrofolate + L-Serine (R00945, EC 2.1.2.1). Catalysed by glycine hydroxymethyltransferase: CTRC55_02260.
2) 5,10-Methylenetetrahydrofolate <=> 5,10-Methenyltetrahydrofolate. 5,10-Methylenetetrahydrofolate + NADP+ <=> 5,10-Methenyltetrahydrofolate + NADPH (R01220, EC 1.5.1.5). Catalysed by methylenetetrahydrofolate dehydrogenase (NADP+) / methenyltetrahydrofolate cyclohydrolase: CTRC55_00420.
3) 5,10-Methenyltetrahydrofolate <=> 10-Formyltetrahydrofolate. 5,10-Methenyltetrahydrofolate + H2O <=> 10-Formyltetrahydrofolate + H+ (R01655, EC 3.5.4.9). Catalysed by methylenetetrahydrofolate dehydrogenase (NADP+) / methenyltetrahydrofolate cyclohydrolase: CTRC55_00420.
4) 10-Formyltetrahydrofolate <=> Tetrahydrofolate. Reaction R00943.

Further reactions:
- Dihydrofolate <=> Tetrahydrofolate. Tetrahydrofolate + NAD+ <=> Dihydrofolate + NADH + H+ (R00936, EC 1.5.1.3). Catalysed by dihydrofolate reductase: CTRC55_03225.
- Dihydrofolate <=> Tetrahydrofolate. Tetrahydrofolate + NADP+ <=> Dihydrofolate + NADPH + H+ (R00939, EC 1.5.1.3). Catalysed by dihydrofolate reductase: CTRC55_03225.
- Folinic acid => 5,10-Methenyltetrahydrofolate. ATP + Folinic acid + H+ <=> ADP + Orthophosphate + 5,10-Methenyltetrahydrofolate (R02301, EC 6.3.3.2). Catalysed by 5-formyltetrahydrofolate cyclo-ligase: CTRC55_03420.
- Folate => Tetrahydrofolate. Tetrahydrofolate + 2 NAD+ <=> Folate + 2 NADH + 2 H+ (R00937, EC 1.5.1.3). Catalysed by dihydrofolate reductase: CTRC55_03225.
- Folate => Tetrahydrofolate. Tetrahydrofolate + 2 NADP+ <=> Folate + 2 NADPH + 2 H+ (R00940, EC 1.5.1.3). Catalysed by dihydrofolate reductase: CTRC55_03225.
- Folate <=> Dihydrofolate. Dihydrofolate + NAD+ <=> Folate + NADH + H+ (R02235, EC 1.5.1.3). Catalysed by dihydrofolate reductase: CTRC55_03225.
- Folate <=> Dihydrofolate. Dihydrofolate + NADP+ <=> Folate + NADPH + H+ (R02236, EC 1.5.1.3). Catalysed by dihydrofolate reductase: CTRC55_03225.

Other genes on the map:
- CTRC55_02930: dihydrolipoamide dehydrogenase [K00382; EC 1.8.1.4]
- CTRC55_01455: glycine cleavage system protein H [K02437]
